L-ornithine biosynthesis I in an organism or community that the file does not name
Subsystem of MGYG000316747.gff (ParkinsonLab/ChickenGIT_modeling), a genome-scale metabolic model of an organism or community that the file does not name. It holds 3 reactions and 3 genes.

1. Acetyl-CoA:L-glutamate N-acetyltransferase (rxn00192_c0), EC 2.3.1.1
   L-Glutamate + Acetyl-CoA => H+ + CoA + N-Acetyl-L-glutamate  (cytosol)
   Genes: MGYG000316747_2_8982_10181

2. ATP:N-acetyl-L-glutamate 5-phosphotransferase (rxn01917_c0), EC 2.7.2.8
   ATP + N-Acetyl-L-glutamate <=> ADP + n-acetylglutamyl-phosphate  (cytosol)
   Genes: MGYG000316747_2_10169_11029

3. N-acetyl-L-glutamate-5-semialdehyde:NADP+ 5-oxidoreductase (phosphrylating) (rxn02465_c0), EC 1.2.1.38
   Phosphate + NADP + 2-Acetamido-5-oxopentanoate <=> H+ + NADPH + n-acetylglutamyl-phosphate  (cytosol)
   Genes: MGYG000316747_2_8018_8941

Genes: MGYG000316747_2_8982_10181, MGYG000316747_2_10169_11029, MGYG000316747_2_8018_8941